Tyrosine, Tryptophan, and Phenylalanine Metabolism in an organism or community that the file does not name
Subsystem of E. coli iJR904 (bioasp/meneco-pp), a genome-scale metabolic model of an organism or community that the file does not name. It holds 22 reactions.
The model file names no subsystems; reactions are grouped by the subsystem or pathway that their identifiers have in BiGG, VMH, KEGG or MetaCyc, so a group may be only a fragment of its pathway.

1. 3-deoxy-D-arabino-heptulosonate 7-phosphate synthetase, EC 2.5.1.54
   D-Erythrose 4-phosphate + H2O + Phosphoenolpyruvate -> Phosphate + 2-Dehydro-3-deoxy-D-arabino-heptonate 7-phosphate  (cytosol)

2. 3-dehydroquinate synthase, EC 4.2.3.4
   2-Dehydro-3-deoxy-D-arabino-heptonate 7-phosphate -> Phosphate + 3-Dehydroquinate  (cytosol)

3. 3-dehydroquinate dehydratase, irreversible, EC 4.2.1.10
   3-Dehydroquinate -> H2O + 3-Dehydroshikimate  (cytosol)

4. Shikimate dehydrogenase, EC 1.1.1.25, 1.1.1.282
   3-Dehydroshikimate + H+ + NADPH <-> Shikimate + NADP+  (cytosol)

5. Shikimate kinase, EC 2.7.1.71
   ATP C10H12N5O13P3 + Shikimate -> ADP C10H12N5O10P2 + H+ + Shikimate 5-phosphate  (cytosol)

6. 3-phosphoshikimate 1-carboxyvinyltransferase, EC 2.5.1.19
   Phosphoenolpyruvate + Shikimate 5-phosphate <-> Phosphate + 5-O-(1-Carboxyvinyl)-3-phosphoshikimate  (cytosol)

7. Chorismate synthase, EC 4.2.3.5
   5-O-(1-Carboxyvinyl)-3-phosphoshikimate -> Phosphate + Chorismate  (cytosol)

8. Anthranilate synthase, EC 4.1.3.27
   Chorismate + gln-L -> Pyruvate + H+ + glu-L + Anthranilate  (cytosol)

9. Acetyl-CoA:anthranilate acetyltransferase
   Acetyl-CoA + Anthranilate -> N-Acetylanthranilate + CoA  (cytosol)

10. Anthranilate phosphoribosyltransferase, EC 2.4.2.18
   Anthranilate + 5-Phospho-alpha-D-ribose 1-diphosphate -> N-(5-Phospho-D-ribosyl)anthranilate + Diphosphate  (cytosol)

11. Phosphoribosylanthranilate isomerase (irreversible), EC 5.3.1.24
   N-(5-Phospho-D-ribosyl)anthranilate -> 1-(2-Carboxyphenylamino)-1-deoxy-D-ribulose 5-phosphate  (cytosol)

12. Indole-3-glycerol-phosphate synthase, EC 4.1.1.48
   1-(2-Carboxyphenylamino)-1-deoxy-D-ribulose 5-phosphate + H+ -> CO2 + C'-(3-Indolyl)-glycerol 3-phosphate + H2O  (cytosol)

13. Tryptophan synthase (indoleglycerol phosphate), EC 4.2.1.20
   C'-(3-Indolyl)-glycerol 3-phosphate + ser-L -> trp-L + H2O + Glyceraldehyde 3-phosphate  (cytosol)

14. Tryptophanase (L-tryptophan), EC 4.1.99.1
   H2O + trp-L <-> Pyruvate + Indole + Ammonium  (cytosol)

15. Tryptophan synthase (indole), EC 4.2.1.122, 4.2.1.20
   Indole + ser-L -> trp-L + H2O  (cytosol)

16. Tryptophan synthase (indoleglycerol phosphate), EC 4.1.2.8, 4.2.1.20
   C'-(3-Indolyl)-glycerol 3-phosphate -> Indole + Glyceraldehyde 3-phosphate  (cytosol)

17. Phenylalanine transaminase, EC 2.6.1.1, 2.6.1.5, 2.6.1.57
   2-Oxoglutarate + phe-L <-> glu-L + Phenylpyruvate  (cytosol)

18. Tyrosine transaminase, EC 2.6.1.1, 2.6.1.5, 2.6.1.57
   2-Oxoglutarate + tyr-L <-> glu-L + 3-(4-Hydroxyphenyl)pyruvate  (cytosol)

19. Chorismate mutase, EC 5.4.99.5
   Chorismate -> Prephenate  (cytosol)

20. Prephenate dehydrogenase, EC 1.3.1.12
   NAD+ + Prephenate -> CO2 + NADH + 3-(4-Hydroxyphenyl)pyruvate  (cytosol)

21. Prephenate dehydratase, EC 4.2.1.51, 4.2.1.91
   H+ + Prephenate -> CO2 + Phenylpyruvate + H2O  (cytosol)

22. Quinate dehydrogenase, EC 1.1.1.24, 1.1.1.282
   NAD+ + Quinate <-> 2 H+ + 3-Dehydroquinate + NADH  (cytosol)